Pathway: Teichoic acid biosynthesis - Methanococcus maripaludis S2
KEGG pathway mmp00552
Organism: Methanococcus maripaludis S2 (Prokaryotes > Archaea > Methanobacteriota > Methanococcus)
Derived from the reference map by orthology, which does not show that the pathway is active here.
Class: Metabolism > Glycan biosynthesis and metabolism

Reactions
- di-trans,poly-cis-Undecaprenyl diphosphate => di-trans,poly-cis-Undecaprenyl phosphate. di-trans,poly-cis-Undecaprenyl diphosphate + H2O <=> di-trans,poly-cis-Undecaprenyl phosphate + Orthophosphate (R05627, EC 3.6.1.27). Catalysed by undecaprenyl-diphosphatase: MMP1144.
